One subsystem of filtered-Reactions.tbl (DriesClose/Validation-PaRMMoSaHN), a genome-scale metabolic model of an organism or community that the file does not name: 12 reactions and 9 genes.

- L-Malate ⇌ H2O + Fumarate in the cytosol. (S)-malate hydro-lyase (fumarate-forming) (EC 4.2.1.2), encoded by EGBHEG_02865 or EGBHEG_15415 or EGBHEG_15620.
- Citrate ⇌ Isocitrate in the cytosol. citrate hydroxymutase (EC 4.2.1.3, 4.2.1.4), encoded by EGBHEG_22805.
- Isocitrate ⇌ H2O + cis-Aconitate in the cytosol. isocitrate hydro-lyase (cis-aconitate-forming) (EC 4.2.1.3, 4.2.1.4), encoded by EGBHEG_22805.
- Citrate ⇌ H2O + cis-Aconitate in the cytosol. citrate hydro-lyase (cis-aconitate-forming) (EC 4.2.1.3, 4.2.1.4), encoded by EGBHEG_22805.
- D-threo-Isocitric acid ⇌ H2O + cis-Aconitate in the cytosol. isocitrate hydro-lyase (cis-aconitate-forming) (EC 4.2.1.3, 4.2.1.4), encoded by EGBHEG_22805.
- D-erythro-Isocitric acid ⇌ H2O + cis-Aconitate in the cytosol. isocitrate hydro-lyase (cis-aconitate-forming) (EC 4.2.1.3, 4.2.1.4), encoded by EGBHEG_22805.
- Citrate ⇌ D-threo-Isocitric acid in the cytosol. citrate hydroxymutase (EC 4.2.1.3, 4.2.1.4), encoded by EGBHEG_22805.
- Citrate ⇌ D-erythro-Isocitric acid in the cytosol. citrate hydroxymutase (EC 4.2.1.3, 4.2.1.4), encoded by EGBHEG_22805.
- Pyruvate + ATP + H2CO3 → Phosphate + H+ + ADP + Oxaloacetate in the cytosol. Pyruvate:carbon-dioxide ligase (ADP-forming) (EC 6.4.1.1), encoded by EGBHEG_05000 or EGBHEG_06090.
- H+ + CO2 + Acetyl-CoA + 2 Reducedferredoxin ⇌ Pyruvate + CoA + 2 Oxidizedferredoxin in the cytosol. pyruvate ferredoxin oxidoreductase (EC 1.2.7.1, 1.2.7.2), encoded by EGBHEG_00510 or EGBHEG_09725 or EGBHEG_20805.
- 2 H+ + Pyruvate + CoA + FMN → CO2 + Acetyl-CoA + FMNH2 in the cytosol. PDH2 (EC 1.2.7.1, 1.2.7.2), encoded by EGBHEG_00510 or EGBHEG_09725 or EGBHEG_20805.
- CoA + 2-Oxobutyrate + 2 Oxidizedferredoxin → H+ + CO2 + Propionyl-CoA + 2 Reducedferredoxin in the cytosol. 2-oxobutanoate:ferredoxin 2-oxidoreductase (CoA-propionylating) (EC 1.2.7.1, 1.2.7.2), encoded by EGBHEG_00510 or EGBHEG_09725 or EGBHEG_20805.

Genes: EGBHEG_05000, EGBHEG_06090, EGBHEG_02865, EGBHEG_15415, EGBHEG_15620, EGBHEG_22805, EGBHEG_00510, EGBHEG_09725, EGBHEG_20805

Subsystem: reductive TCA cycle I